Metabolic pathways - Neisseria perflava (part 4 of 5)
KEGG pathway npf01100
Organism: Neisseria perflava (Prokaryotes > Bacteria > Betaproteobacteria > Neisseria)
The steps and any description are KEGG's general ones. This genome's genes are matched to them by orthology.

Serine biosynthesis, glycerate-3P => serine (module M00020, partly present):
2) 3-Phosphonooxypyruvate <=> O-Phospho-L-serine. O-Phospho-L-serine + 2-Oxoglutarate <=> 3-Phosphonooxypyruvate + L-Glutamate (R04173, EC 2.6.1.52). Catalysed by phosphoserine aminotransferase: serC.
3) O-Phospho-L-serine <=> L-Serine. O-Phospho-L-serine + H2O <=> L-Serine + Orthophosphate (R00582, EC 3.1.3.3). Catalysed by phosphoserine phosphatase: serB (LPB400_03410).

C10-C20 isoprenoid biosynthesis, bacteria (module M00364, partly present):
1) Dimethylallyl diphosphate + Isopentenyl diphosphate <=> Geranyl diphosphate. Dimethylallyl diphosphate + Isopentenyl diphosphate <=> Diphosphate + Geranyl diphosphate (R01658, EC 2.5.1.1). Catalysed by farnesyl diphosphate synthase: LPB400_01885.
2) Geranyl diphosphate + Isopentenyl diphosphate <=> trans,trans-Farnesyl diphosphate. Geranyl diphosphate + Isopentenyl diphosphate <=> Diphosphate + trans,trans-Farnesyl diphosphate (R02003, EC 2.5.1.10). Catalysed by farnesyl diphosphate synthase: LPB400_01885.
3) trans,trans-Farnesyl diphosphate + Isopentenyl diphosphate <=> Geranylgeranyl diphosphate. Reaction R02061. No gene is listed for this step.

Polyamine biosynthesis, arginine => agmatine => putrescine => spermidine (module M00133, partly present):
1) L-Arginine <=> Agmatine. Reaction R00566. No gene is listed for this step.
2) Agmatine <=> Putrescine. Reaction R01157. No gene is listed for this step.
3) New starting compound: S-Adenosyl-L-methionine <=> S-Adenosylmethioninamine. S-Adenosyl-L-methionine + H+ <=> S-Adenosylmethioninamine + CO2 (R00178, EC 4.1.1.50). Catalysed by S-adenosylmethionine decarboxylase: speD (LPB400_04305).
4) S-Adenosylmethioninamine + Putrescine <=> Spermidine. S-Adenosylmethioninamine + Putrescine <=> 5'-Methylthioadenosine + Spermidine (R01920, EC 2.5.1.16). Catalysed by spermidine synthase: LPB400_05015, LPB400_08460.

Glycogen degradation, glycogen => glucose-6P (module M00855, partly present):
1) Starch <=> D-Glucose 1-phosphate. Starch + Orthophosphate <=> Amylose + D-Glucose 1-phosphate (R02111, EC 2.4.1.1). Catalysed by glycogen phosphorylase: LPB400_05100; glycogen debranching enzyme: glgX (LPB400_05095).
2) D-Glucose 1-phosphate <=> D-Glucose 6-phosphate (R08639, EC 5.4.2.2). Catalysed by phosphomannomutase / phosphoglucomutase: LPB400_08080.

Guanine ribonucleotide degradation, GMP => Urate (module M00959, partly present):
1) GMP <=> Guanosine. GMP + H2O <=> Guanosine + Orthophosphate (R01227, EC 3.1.3.5). Catalysed by 5'/3'-nucleotidase: surE.
2) Guanosine <=> Guanine. Guanosine + Orthophosphate <=> Guanine + alpha-D-Ribose 1-phosphate (R02147, EC 2.4.2.1). Catalysed by purine-nucleoside/S-methyl-5'-thioadenosine phosphorylase / adenosine deaminase: pgeF.
3) Guanine <=> Xanthine. Reaction R01676. No gene is listed for this step.
4) Xanthine <=> Urate. Reaction R02103 or R02107. No gene is listed for this step.

GDP-DDmanHep biosynthesis, sedoheptulose-7P => GDP-DDmanHep (module M01028, partly present):
1) Sedoheptulose 7-phosphate <=> D-glycero-alpha-D-manno-Heptose 7-phosphate (R09769, EC 5.3.1.28). Catalysed by D-sedoheptulose 7-phosphate isomerase: LPB400_00570.
2) D-glycero-alpha-D-manno-Heptose 7-phosphate <=> D-glycero-alpha-D-manno-Heptose 1,7-bisphosphate. Reaction R09770. No gene is listed for this step.
3) D-glycero-alpha-D-manno-Heptose 1,7-bisphosphate <=> D-glycero-alpha-D-manno-Heptose 1-phosphate. D-glycero-alpha-D-manno-Heptose 1,7-bisphosphate + H2O <=> D-glycero-alpha-D-manno-Heptose 1-phosphate + Orthophosphate (R09771, EC 3.1.3.83). Catalysed by D-glycero-D-manno-heptose 1,7-bisphosphate phosphatase: gmhB.
4) D-glycero-alpha-D-manno-Heptose 1-phosphate <=> GDP-D-glycero-alpha-D-manno-heptose. Reaction R09772. No gene is listed for this step.

Further reactions:
* 3-Oxopropanoate <=> 3-Hydroxypropanoate. 3-Hydroxypropanoate + NADP+ <=> 3-Oxopropanoate + NADPH + H+ (R09289, EC 1.1.1.-). Catalysed by 3-hydroxy acid dehydrogenase / malonic semialdehyde reductase: LPB400_05275.
* 2-Hydroxymuconate <=> gamma-Oxalocrotonate (R03966, EC 5.3.2.6). Catalysed by 4-oxalocrotonate tautomerase: LPB400_08265.
* Acetaldehyde <=> Acetyl-CoA. Acetaldehyde + CoA + NAD+ <=> Acetyl-CoA + NADH + H+ (R00228, EC 1.2.1.10). Catalysed by acetaldehyde dehydrogenase / alcohol dehydrogenase: adhE (LPB400_02950).
* 2-Hydroxy-5-methyl-cis,cis-muconate <=> 2-Oxo-5-methyl-cis-muconate (R05389, EC 5.3.2.6). Catalysed by 4-oxalocrotonate tautomerase: LPB400_08265.
* 2-Oxoglutarate <=> L-Glutamate. L-Glutamate + NADP+ + H2O <=> 2-Oxoglutarate + Ammonia + NADPH + H+ (R00248, EC 1.4.1.4). Catalysed by glutamate dehydrogenase (NADP+): gdhA (LPB400_04615).
* 5'-Methylthioadenosine <=> 5-Methylthio-D-ribose. 5'-Methylthioadenosine + H2O <=> Adenine + 5-Methylthio-D-ribose (R01401, EC 3.2.2.9). Catalysed by adenosylhomocysteine nucleosidase: LPB400_08560.
* 5'-Methylthioadenosine <=> S-Methyl-5-thio-D-ribose 1-phosphate. 5'-Methylthioadenosine + Orthophosphate <=> Adenine + S-Methyl-5-thio-D-ribose 1-phosphate (R01402, EC 2.4.2.28). Catalysed by purine-nucleoside/S-methyl-5'-thioadenosine phosphorylase / adenosine deaminase: pgeF.
* 4-Methylthio-2-oxobutanoic acid <=> L-Methionine. 4-Methylthio-2-oxobutanoic acid + L-Glutamate <=> L-Methionine + 2-Oxoglutarate (R07396, EC 2.6.1.57). Catalysed by aromatic-amino-acid transaminase: LPB400_09390.
* Geranylgeranyl diphosphate <=> Prephytoene diphosphate. 2 Geranylgeranyl diphosphate <=> Diphosphate + Prephytoene diphosphate (R02065, EC 2.5.1.32). Catalysed by 15-cis-phytoene synthase: hpnD (LPB400_09470).
* Prephytoene diphosphate <=> 15-cis-Phytoene. Prephytoene diphosphate <=> Diphosphate + 15-cis-Phytoene (R04218, EC 2.5.1.32). Catalysed by 15-cis-phytoene synthase: hpnD.
* trans-Anhydromevalonate 5-phosphate <=> Isopentenyl phosphate. trans-Anhydromevalonate 5-phosphate <=> Isopentenyl phosphate + CO2 (R12895, EC 4.1.1.126). Catalysed by flavin prenyltransferase: LPB400_02595.
* 5-Oxopentanoate <=> Glutarate. 5-Oxopentanoate + NAD+ + H2O <=> Glutarate + NADH + H+ (R02401, EC 1.2.1.20). Catalysed by succinate-semialdehyde dehydrogenase / glutarate-semialdehyde dehydrogenase: LPB400_06675.
* Hydroxypyruvate <=> D-Glycerate. D-Glycerate + NAD+ <=> Hydroxypyruvate + NADH + H+ (R01388, EC 1.1.1.29). Catalysed by glycerate dehydrogenase: LPB400_01795.
* 2-Phosphoglycolate <=> Glycolate. 2-Phosphoglycolate + H2O <=> Glycolate + Orthophosphate (R01334, EC 3.1.3.18). Catalysed by phosphoglycolate phosphatase: LPB400_02495, LPB400_04565.
* Demethylmenaquinol <=> Menaquinol. Demethylmenaquinol + S-Adenosyl-L-methionine <=> Menaquinol + S-Adenosyl-L-homocysteine (R09736, EC 2.1.1.163). Catalysed by demethylmenaquinone methyltransferase / 2-methoxy-6-polyprenyl-1,4-benzoquinol methylase: ubiE.
* Coproporphyrin III <=> Fe-coproporphyrin III. Fe-coproporphyrin III + 2 H+ <=> Coproporphyrin III + Fe2+ (R11329, EC 4.99.1.9). Catalysed by protoporphyrin/coproporphyrin ferrochelatase: hemH.
* L-Leucine <=> 4-Methyl-2-oxopentanoate. L-Leucine + 2-Oxoglutarate <=> 4-Methyl-2-oxopentanoate + L-Glutamate (R01090, EC 2.6.1.42). Catalysed by branched-chain amino acid aminotransferase: ilvE.
* D-Mannose 6-phosphate <=> D-Mannose 1-phosphate (R01818, EC 5.4.2.8). Catalysed by phosphomannomutase / phosphoglucomutase: LPB400_08080.
* Oxaloacetate <=> L-Aspartate. L-Aspartate + 2-Oxoglutarate <=> Oxaloacetate + L-Glutamate (R00355, EC 2.6.1.1). Catalysed by aspartate aminotransferase: LPB400_09350.
* Pyruvate <=> L-Alanine. L-Alanine + 2-Oxoglutarate <=> Pyruvate + L-Glutamate (R00258, EC 2.6.1.2). Catalysed by alanine-synthesizing transaminase: LPB400_08270.
* Anthraniloyl-CoA <=> 2-Methylquinolin-4-ol. Anthraniloyl-CoA + 2 Malonyl-CoA <=> 2-Methylquinolin-4-ol + 3 CO2 + 3 CoA (R12049, EC 2.3.1.-). Catalysed by acyl carrier protein: acpP (LPB400_02555), LPB400_02895, LPB400_06285, LPB400_06290.
* Indoleglycerol phosphate <=> Indole. Indoleglycerol phosphate <=> Indole + D-Glyceraldehyde 3-phosphate (R02340, EC 4.2.1.20). Catalysed by tryptophan synthase alpha chain: trpA; tryptophan synthase beta chain: trpB.
* 5,10-Methylenetetrahydrofolate <=> 5-Methyltetrahydrofolate. 5-Methyltetrahydrofolate + NAD+ <=> 5,10-Methylenetetrahydrofolate + NADH + H+ (R07168, EC 1.5.1.54). Catalysed by methylenetetrahydrofolate reductase (NADH): metF (LPB400_03865).
* Thiamin monophosphate <=> Thiamine. Thiamin monophosphate + H2O <=> Thiamine + Orthophosphate (R02135, EC 3.1.3.100). Catalysed by ribosome biogenesis GTPase / thiamine phosphate phosphatase: rsgA (LPB400_01910).
* UDP-N-acetyl-alpha-D-glucosamine <=> UDP-2-acetamido-4-dehydro-2,6-dideoxyglucose. UDP-N-acetyl-alpha-D-glucosamine <=> UDP-2-acetamido-4-dehydro-2,6-dideoxyglucose + H2O (R10266, EC 4.2.1.135). Catalysed by UDP-N-acetylglucosamine 4,6-dehydratase: LPB400_10730.
* 2-trans,6-trans-Farnesal <=> Farnesoic acid. 2-trans,6-trans-Farnesal + NAD+ + H2O <=> Farnesoic acid + NADH + H+ (R08146, EC 1.2.1.3). Catalysed by aldehyde dehydrogenase (NAD+): LPB400_04670.
* Amylose <=> Starch (R02110, EC 2.4.1.18). Catalysed by 1,4-alpha-glucan branching enzyme: glgB (LPB400_05090).
* L-Threonine <=> 2-Oxobutanoate. L-Threonine <=> 2-Oxobutanoate + Ammonia (R00996, EC 4.3.1.19). Catalysed by threonine dehydratase: ilvA (LPB400_07285).
* 7,8-Dihydroneopterin 3'-triphosphate <=> 6-Pyruvoyltetrahydropterin. 7,8-Dihydroneopterin 3'-triphosphate <=> 6-Pyruvoyltetrahydropterin + Triphosphate (R04286, EC 4.2.3.12). Catalysed by 6-pyruvoyltetrahydropterin/6-carboxytetrahydropterin synthase: queD.
* Ammonia <=> L-Glutamine. ATP + L-Glutamate + Ammonia <=> ADP + Orthophosphate + L-Glutamine (R00253, EC 6.3.1.2). Catalysed by glutamine synthetase: glnA (LPB400_03610).
* (2R)-3-Sulfolactate <=> 3-Sulfopyruvate. (2R)-3-Sulfolactate + NAD+ <=> 3-Sulfopyruvate + NADH + H+ (R07136, EC 1.1.1.37). Catalysed by malate dehydrogenase: LPB400_06685.
* Reduced FMN <=> FMN. Reduced FMN + NAD+ <=> FMN + NADH + H+ (R05705, EC 1.5.1.36). Catalysed by flavin reductase (NADH): hpaC (LPB400_10790).
* (8S)-3',8-Cyclo-7,8-dihydroguanosine 5'-triphosphate <=> Precursor Z. (8S)-3',8-Cyclo-7,8-dihydroguanosine 5'-triphosphate + H2O <=> Precursor Z + Diphosphate (R11372, EC 4.6.1.17). Catalysed by cyclic pyranopterin monophosphate synthase: LPB400_10365.
* L-Serine <=> Pyruvate. L-Serine <=> Pyruvate + Ammonia (R00220, EC 4.3.1.17, 4.3.1.19). Catalysed by L-serine dehydratase: LPB400_10405; threonine dehydratase: ilvA.
* 3-Aminopropanal <=> beta-Alanine. 3-Aminopropanal + NAD+ + H2O <=> beta-Alanine + NADH + H+ (R00904, EC 1.2.1.3). Catalysed by aldehyde dehydrogenase (NAD+): LPB400_04670.
* 8-Amino-7-(carboxyamino)nonanoate <=> Dethiobiotin. 8-Amino-7-(carboxyamino)nonanoate + ATP <=> Dethiobiotin + ADP + Orthophosphate (R12934, EC 6.3.3.3). Catalysed by dethiobiotin synthetase: bioD.
* CDP-4-dehydro-6-deoxy-D-glucose <=> CDP-4-dehydro-3,6-dideoxy-D-glucose. CDP-4-dehydro-3,6-dideoxy-D-glucose + NAD+ + H2O <=> CDP-4-dehydro-6-deoxy-D-glucose + NADH + H+ (R03391, EC 1.17.1.1). Catalysed by CDP-4-dehydro-6-deoxyglucose reductase, E3: LPB400_08600.
* CDP-4-dehydro-6-deoxy-D-glucose <=> CDP-4-dehydro-3,6-dideoxy-D-glucose. CDP-4-dehydro-3,6-dideoxy-D-glucose + NADP+ + H2O <=> CDP-4-dehydro-6-deoxy-D-glucose + NADPH + H+ (R03392, EC 1.17.1.1). Catalysed by CDP-4-dehydro-6-deoxyglucose reductase, E3: LPB400_08600.
* UDP-N-acetyl-alpha-D-glucosamine <=> UDP-N-acetyl-2-amino-2-deoxy-D-glucuronate. UDP-N-acetyl-alpha-D-glucosamine + 2 NAD+ + H2O <=> UDP-N-acetyl-2-amino-2-deoxy-D-glucuronate + 2 NADH + 2 H+ (R00421, EC 1.1.1.136). Catalysed by UDP-N-acetyl-D-glucosamine dehydrogenase: LPB400_10680.
* 1D-myo-Inositol 3-phosphate <=> myo-Inositol. 1D-myo-Inositol 3-phosphate + H2O <=> myo-Inositol + Orthophosphate (R01187, EC 3.1.3.25). Catalysed by myo-inositol-1(or 4)-monophosphatase: LPB400_02885, LPB400_05185.
* N4-Acetylaminobutanal <=> 4-Acetamidobutanoate. N4-Acetylaminobutanal + NAD+ + H2O <=> 4-Acetamidobutanoate + NADH + H+ (R05050, EC 1.2.1.3). Catalysed by aldehyde dehydrogenase (NAD+): LPB400_04670.
* gamma-L-Glutamylputrescine <=> gamma-Glutamyl-gamma-aminobutyraldehyde. gamma-L-Glutamylputrescine + H2O + Oxygen <=> gamma-Glutamyl-gamma-aminobutyraldehyde + Ammonia + Hydrogen peroxide (R07415, EC 1.4.3.-). Catalysed by gamma-glutamylputrescine oxidase: LPB400_05570.
* (S)-Malate <=> Pyruvate + CO2. (S)-Malate + NADP+ <=> Pyruvate + CO2 + NADPH + H+ (R00216, EC 1.1.1.40). Catalysed by malate dehydrogenase (oxaloacetate-decarboxylating)(NADP+): LPB400_08665.
* UDP-alpha-D-galactose <=> UDP-glucose. UDP-glucose <=> UDP-alpha-D-galactose (R00291, EC 5.1.3.2). Catalysed by UDP-glucose 4-epimerase: galE (LPB400_02350).
* 1-Acyl-sn-glycerol 3-phosphate <=> Phosphatidate. Phosphatidate + CoA <=> 1-Acyl-sn-glycerol 3-phosphate + Acyl-CoA (R02241, EC 2.3.1.51). Catalysed by 1-acyl-sn-glycerol-3-phosphate acyltransferase: LPB400_00295, LPB400_08195, LPB400_08580.
* 2,5-Dioxopentanoate <=> 2-Oxoglutarate. 2,5-Dioxopentanoate + NADP+ + H2O <=> 2-Oxoglutarate + NADPH + H+ (R00264, EC 1.2.1.3). Catalysed by aldehyde dehydrogenase (NAD+): LPB400_04670.
* (S)-1-Pyrroline-5-carboxylate <=> L-Proline. L-Proline + NAD+ <=> (S)-1-Pyrroline-5-carboxylate + NADH + H+ (R01248, EC 1.5.1.2). Catalysed by pyrroline-5-carboxylate reductase: proC.
* Succinate semialdehyde <=> Succinate. Succinate semialdehyde + NAD+ + H2O <=> Succinate + NADH + H+ (R00713, EC 1.2.1.16, 1.2.1.24). Catalysed by succinate-semialdehyde dehydrogenase / glutarate-semialdehyde dehydrogenase: LPB400_06675; succinate-semialdehyde dehydrogenase: LPB400_08655.
* Succinate semialdehyde <=> Succinate. Succinate semialdehyde + NADP+ + H2O <=> Succinate + NADPH + H+ (R00714, EC 1.2.1.16, 1.2.1.79). Catalysed by succinate-semialdehyde dehydrogenase / glutarate-semialdehyde dehydrogenase: LPB400_06675; succinate-semialdehyde dehydrogenase: LPB400_08655.
* Prephenate <=> L-Arogenate. Oxaloacetate + L-Arogenate <=> L-Aspartate + Prephenate (R01731, EC 2.6.1.57). Catalysed by aromatic-amino-acid transaminase: LPB400_09390.
* L-Arogenate <=> L-Phenylalanine. L-Arogenate <=> L-Phenylalanine + H2O + CO2 (R00691, EC 4.2.1.51). Catalysed by chorismate mutase / prephenate dehydratase: pheA.
* Hexadecanoic acid <=> Palmitoyl-CoA. ATP + Hexadecanoic acid + CoA <=> AMP + Palmitoyl-CoA + Diphosphate (R01280, EC 6.2.1.3). Catalysed by long-chain-fatty-acid---CoA ligase: LPB400_04860, LPB400_05225.
* Ubiquinone + NADH + H+ => Ubiquinol + NAD+. Ubiquinone + NADH + H+ + 4 H+ <=> Ubiquinol + NAD+ + 4 H+ (R11945, EC 7.1.1.2). Catalysed by NADH-quinone oxidoreductase subunit D: nuoD (LPB400_02075); NADH-quinone oxidoreductase subunit E: nuoE (LPB400_02085); NADH-quinone oxidoreductase subunit F: nuoF (LPB400_02090), LPB400_05805; NADH-quinone oxidoreductase subunit G: nuoG (LPB400_02095); NADH-quinone oxidoreductase subunit H: nuoH (LPB400_02100); NADH-quinone oxidoreductase subunit I: nuoI (LPB400_02110); NADH-quinone oxidoreductase subunit J: LPB400_02115; NADH-quinone oxidoreductase subunit K: nuoK (LPB400_02120); NADH-quinone oxidoreductase subunit L: nuoL (LPB400_02130); NADH-quinone oxidoreductase subunit M: LPB400_02135; NADH-quinone oxidoreductase subunit N: nuoN (LPB400_02140).
* D-Ribose 5-phosphate <=> 5-Phospho-alpha-D-ribose 1-diphosphate. ATP + D-Ribose 5-phosphate <=> AMP + 5-Phospho-alpha-D-ribose 1-diphosphate (R01049, EC 2.7.6.1). Catalysed by ribose-phosphate pyrophosphokinase: LPB400_06435.
* 2-Oxoadipate <=> Glutaryl-CoA. 2-Oxoadipate + CoA + NAD+ <=> Glutaryl-CoA + CO2 + NADH + H+ (R01933, EC 1.2.1.-). Catalysed by dihydrolipoyl dehydrogenase: lpdA, LPB400_08570; 2-oxoglutarate dehydrogenase E2 component (dihydrolipoamide succinyltransferase): odhB.
* Malonyl-[acyl-carrier protein] + Hexadecanoyl-[acp] <=> 3-Oxostearoyl-[acp]. Hexadecanoyl-[acp] + Malonyl-[acyl-carrier protein] <=> 3-Oxostearoyl-[acp] + Acyl-carrier protein + CO2 (R07762, EC 2.3.1.179, 2.3.1.41). Catalysed by 3-oxoacyl-[acyl-carrier-protein] synthase I: LPB400_02900, LPB400_08845; 3-oxoacyl-[acyl-carrier-protein] synthase II: fabF, LPB400_06315.
* 3-Oxostearoyl-[acp] <=> (3R)-3-Hydroxyoctadecanoyl-[acyl-carrier protein]. 3-Oxostearoyl-[acp] + NADPH + H+ <=> (3R)-3-Hydroxyoctadecanoyl-[acyl-carrier protein] + NADP+ (R07763, EC 1.1.1.100). Catalysed by 3-oxoacyl-[acyl-carrier protein] reductase: fabG.
* (3R)-3-Hydroxyoctadecanoyl-[acyl-carrier protein] <=> (2E)-Octadecenoyl-[acp]. (3R)-3-Hydroxyoctadecanoyl-[acyl-carrier protein] <=> (2E)-Octadecenoyl-[acp] + H2O (R07764, EC 2.3.1.-, 4.2.1.-). Catalysed by 3-hydroxyacyl-[acyl-carrier-protein] dehydratase: fabZ.
* (2E)-Octadecenoyl-[acp] <=> Octadecanoyl-[acyl-carrier protein]. (2E)-Octadecenoyl-[acp] + NADH + H+ <=> Octadecanoyl-[acyl-carrier protein] + NAD+ (R07765, EC 1.3.1.9). Catalysed by enoyl-[acyl-carrier protein] reductase I: fabI.
* Retinol <=> Retinal. Retinol + NAD+ <=> Retinal + NADH + H+ (R02124, EC 1.1.1.1). Catalysed by S-(hydroxymethyl)glutathione dehydrogenase / alcohol dehydrogenase: LPB400_05850; alcohol dehydrogenase, propanol-preferring: adhP (LPB400_04675).
* CoA <=> Acyl-carrier protein. CoA + Apo-[acyl-carrier protein] <=> Adenosine 3',5'-bisphosphate + Acyl-carrier protein (R01625, EC 2.7.8.7, 2.7.8.-). Catalysed by holo-[acyl-carrier protein] synthase: acpS (LPB400_06920); 4'-phosphopantetheinyl transferase: LPB400_08825.
* Propanoyl-CoA <=> Propanoyl phosphate. Propanoyl-CoA + Orthophosphate <=> Propanoyl phosphate + CoA (R00921, EC 2.3.1.8). Catalysed by phosphate acetyltransferase: pta.
* Fumarate <=> L-Aspartate. L-Aspartate <=> Fumarate + Ammonia (R00490, EC 4.3.1.1). Catalysed by aspartate ammonia-lyase: aspA (LPB400_05980).
* L-Glutamate <=> L-Glutamine. L-Glutamine + H2O <=> L-Glutamate + Ammonia (R00256, EC 6.3.5.5). Catalysed by carbamoyl-phosphate synthase large subunit: carB, LPB400_10710; carbamoyl-phosphate synthase small subunit: carA.
* L-Glutamate <=> D-Glutamate (R00260, EC 5.1.1.3). Catalysed by glutamate racemase: murI (LPB400_09135).
* L-Glutamate <=> (S)-1-Pyrroline-5-carboxylate. (S)-1-Pyrroline-5-carboxylate + NAD+ + 2 H2O <=> L-Glutamate + NADH + H+ (R00707, EC 1.2.1.88). Catalysed by RHH-type transcriptional regulator, proline utilization regulon repressor / proline dehydrogenase / delta 1-pyrroline-5-carboxylate dehydrogenase: putA.
* 2-Oxoglutarate <=> L-Glutamate. L-Glutamate + NAD+ + H2O <=> 2-Oxoglutarate + Ammonia + NADH + H+ (R00243, EC 1.4.1.2). Catalysed by glutamate dehydrogenase: LPB400_04570.
* (4R)-4-Hydroxy-2-oxoglutarate <=> L-erythro-4-Hydroxyglutamate. L-erythro-4-Hydroxyglutamate + 2-Oxoglutarate <=> (4R)-4-Hydroxy-2-oxoglutarate + L-Glutamate (R05052, EC 2.6.1.1). Catalysed by aspartate aminotransferase: LPB400_09350.
* L-erythro-4-Hydroxyglutamate <=> L-1-Pyrroline-3-hydroxy-5-carboxylate. L-1-Pyrroline-3-hydroxy-5-carboxylate + NAD+ + 2 H2O <=> L-erythro-4-Hydroxyglutamate + NADH + H+ (R04444, EC 1.2.1.88). Catalysed by RHH-type transcriptional regulator, proline utilization regulon repressor / proline dehydrogenase / delta 1-pyrroline-5-carboxylate dehydrogenase: putA.
* L-erythro-4-Hydroxyglutamate <=> L-1-Pyrroline-3-hydroxy-5-carboxylate. L-1-Pyrroline-3-hydroxy-5-carboxylate + NADP+ + 2 H2O <=> L-erythro-4-Hydroxyglutamate + NADPH + H+ (R04445, EC 1.2.1.88). Catalysed by RHH-type transcriptional regulator, proline utilization regulon repressor / proline dehydrogenase / delta 1-pyrroline-5-carboxylate dehydrogenase: putA.
* L-erythro-4-Hydroxyglutamate <=> L-4-Hydroxyglutamate semialdehyde. L-erythro-4-Hydroxyglutamate + NADH + H+ <=> L-4-Hydroxyglutamate semialdehyde + NAD+ + H2O (R05051, EC 1.2.1.88). Catalysed by RHH-type transcriptional regulator, proline utilization regulon repressor / proline dehydrogenase / delta 1-pyrroline-5-carboxylate dehydrogenase: putA.
* Glycolaldehyde <=> Glycolate. Glycolaldehyde + NAD+ + H2O <=> Glycolate + NADH + H+ (R01333, EC 1.2.1.21). Catalysed by lactaldehyde dehydrogenase / glycolaldehyde dehydrogenase: aldA (LPB400_01110).
* Acetaldehyde <=> Acetate. Acetaldehyde + NAD+ + H2O <=> Acetate + NADH + H+ (R00710, EC 1.2.1.3). Catalysed by aldehyde dehydrogenase (NAD+): LPB400_04670.
* Methylglyoxal <=> Pyruvate. Methylglyoxal + NAD+ + H2O <=> Pyruvate + NADH + H+ (R00203, EC 1.2.1.22). Catalysed by lactaldehyde dehydrogenase / glycolaldehyde dehydrogenase: aldA.
* Pyruvate <=> Acetyl-CoA. Pyruvate + CoA + NAD+ <=> Acetyl-CoA + CO2 + NADH + H+ (R00209, EC 1.2.1.104). Catalysed by pyruvate dehydrogenase E1 component: aceE (LPB400_07470); dihydrolipoyl dehydrogenase: lpdA, LPB400_08570; pyruvate dehydrogenase E2 component (dihydrolipoyllysine-residue acetyltransferase): aceF (LPB400_07475).
* Pyruvate <=> Acetyl-CoA. Acetyl-CoA + Formate <=> CoA + Pyruvate (R00212, EC 2.3.1.54). Catalysed by formate C-acetyltransferase: pflB (LPB400_06365).
* Pyruvate <=> (R)-Lactate. (R)-Lactate + NAD+ <=> Pyruvate + NADH + H+ (R00704, EC 1.1.1.28). Catalysed by D-lactate dehydrogenase (quinone): dld (LPB400_07735).
* L-Cysteate <=> 3-Sulfopyruvate. L-Cysteate + 2-Oxoglutarate <=> 3-Sulfopyruvate + L-Glutamate (R02433, EC 2.6.1.1). Catalysed by aspartate aminotransferase: LPB400_09350.
* D-Alanine <=> D-Alanyl-D-alanine. ATP + 2 D-Alanine <=> ADP + Orthophosphate + D-Alanyl-D-alanine (R01150, EC 6.3.2.4). Catalysed by D-alanine-D-alanine ligase: LPB400_03140.
* 3-Sulfinylpyruvate <=> 3-Sulfino-L-alanine. 3-Sulfino-L-alanine + 2-Oxoglutarate <=> 3-Sulfinylpyruvate + L-Glutamate (R02619, EC 2.6.1.1). Catalysed by aspartate aminotransferase: LPB400_09350.
* L-Cysteine + [Enzyme]-cysteine <=> [Enzyme]-S-sulfanylcysteine. [Enzyme]-cysteine + L-Cysteine <=> [Enzyme]-S-sulfanylcysteine + L-Alanine (R07460, EC 2.8.1.7). Catalysed by cysteine desulfurase: LPB400_06480.
* Pyruvate <=> (R)-Lactate. (R)-Lactate + Quinone <=> Pyruvate + Hydroquinone (R11591, EC 1.1.5.12). Catalysed by D-lactate dehydrogenase (quinone): dld.
* Mercaptopyruvate <=> L-Cysteine. L-Cysteine + 2-Oxoglutarate <=> Mercaptopyruvate + Glutamate (R00896, EC 2.6.1.1). Catalysed by aspartate aminotransferase: LPB400_09350.
* Phosphoenolpyruvate <=> Pyruvate. Nucleoside triphosphate + Pyruvate <=> NDP + Phosphoenolpyruvate (R02320, EC 2.7.1.40). Catalysed by pyruvate kinase: pyk.
* Oxaloacetate <=> L-Aspartate. L-Aspartate + H2O + Oxygen <=> Oxaloacetate + Ammonia + Hydrogen peroxide (R00357, EC 1.4.3.16). Catalysed by L-aspartate oxidase: nadB.
* Glyoxylate <=> Glycolate. Glycolate + NAD+ <=> Glyoxylate + NADH + H+ (R00717, EC 1.1.1.29). Catalysed by glycerate dehydrogenase: LPB400_01795.
* 2-Oxoglutarate <=> Succinyl-CoA. 2-Oxoglutarate + CoA + NAD+ <=> Succinyl-CoA + CO2 + NADH + H+ (R08549, EC 1.2.1.105). Catalysed by 2-oxoglutarate dehydrogenase E1 component: LPB400_04005; dihydrolipoyl dehydrogenase: lpdA, LPB400_08570; 2-oxoglutarate dehydrogenase E2 component (dihydrolipoamide succinyltransferase): odhB.
* 5'-S-Methyl-5'-thioinosine <=> S-Methyl-5-thio-D-ribose 1-phosphate. 5'-S-Methyl-5'-thioinosine + Orthophosphate <=> Hypoxanthine + S-Methyl-5-thio-D-ribose 1-phosphate (R09668, EC 2.4.2.44). Catalysed by 5'-methylthioinosine phosphorylase: LPB400_06970.
* (S)-Methylmalonate semialdehyde <=> Methylmalonate. (S)-Methylmalonate semialdehyde + NAD+ + H2O <=> Methylmalonate + NADH + H+ (R03869, EC 1.2.1.3). Catalysed by aldehyde dehydrogenase (NAD+): LPB400_04670.
* D-Phenylalanine <=> Phenylpyruvate. D-Phenylalanine + H2O + Quinone <=> Phenylpyruvate + Ammonia + Hydroquinone (R01374, EC 1.4.5.1). Catalysed by D-amino-acid dehydrogenase: LPB400_00740.
* 2-Phenylacetamide <=> Phenylacetic acid. 2-Phenylacetamide + H2O <=> Phenylacetic acid + Ammonia (R02540, EC 3.5.1.4). Catalysed by amidase: LPB400_03120.
* 4-Hydroxyphenylacetate <=> 3,4-Dihydroxyphenylacetate. 4-Hydroxyphenylacetate + Oxygen + NADH + H+ <=> 3,4-Dihydroxyphenylacetate + NAD+ + H2O (R02698, EC 1.14.14.9). Catalysed by flavin reductase (NADH): hpaC.
* Itaconate <=> Itaconyl-CoA. ATP + Itaconate + CoA <=> ADP + Orthophosphate + Itaconyl-CoA (R02404, EC 6.2.1.5). Catalysed by succinyl-CoA synthetase alpha subunit: sucD; succinyl-CoA synthetase beta subunit: sucC.
* GTP <=> Guanosine 3'-diphosphate 5'-triphosphate. ATP + GTP <=> AMP + Guanosine 3'-diphosphate 5'-triphosphate (R00429, EC 2.7.6.5). Catalysed by GTP pyrophosphokinase: LPB400_09305; GTP diphosphokinase / guanosine-3',5'-bis(diphosphate) 3'-diphosphatase: LPB400_04550.
* Guanosine 3'-diphosphate 5'-triphosphate <=> Guanosine 3',5'-bis(diphosphate). Guanosine 3'-diphosphate 5'-triphosphate + H2O <=> Guanosine 3',5'-bis(diphosphate) + Orthophosphate (R03409, EC 3.6.1.11, 3.6.1.40). Catalysed by exopolyphosphatase / guanosine-5'-triphosphate,3'-diphosphate pyrophosphatase: ppx (LPB400_05640).
* Guanosine 3',5'-bis(diphosphate) <=> GDP. Guanosine 3',5'-bis(diphosphate) + H2O <=> GDP + Diphosphate (R00336, EC 3.1.7.2). Catalysed by GTP diphosphokinase / guanosine-3',5'-bis(diphosphate) 3'-diphosphatase: LPB400_04550.
* GDP <=> GTP. GTP + Pyruvate <=> GDP + Phosphoenolpyruvate (R00430, EC 2.7.1.40). Catalysed by pyruvate kinase: pyk.
* Guanine <=> GMP. GMP + Diphosphate <=> Guanine + 5-Phospho-alpha-D-ribose 1-diphosphate (R01229, EC 2.4.2.8). Catalysed by hypoxanthine phosphoribosyltransferase: LPB400_02285.
* Xanthine <=> Xanthosine 5'-phosphate. Xanthosine 5'-phosphate + Diphosphate <=> Xanthine + 5-Phospho-alpha-D-ribose 1-diphosphate (R02142, EC 2.4.2.8). Catalysed by hypoxanthine phosphoribosyltransferase: LPB400_02285.
* Xanthosine 5'-phosphate <=> Xanthosine. Xanthosine 5'-phosphate + H2O <=> Xanthosine + Orthophosphate (R02719, EC 3.1.3.5). Catalysed by 5'/3'-nucleotidase: surE.
* dGTP <=> dGMP. dGTP + H2O <=> dGMP + Diphosphate (R01855, EC 3.6.1.-). Catalysed by XTP/dITP diphosphohydrolase: rdgB (LPB400_07810).
* dGTP <=> Deoxyguanosine. dGTP + H2O <=> Deoxyguanosine + Triphosphate (R01856, EC 3.1.5.1). Catalysed by dGTPase: LPB400_10270.
* Deoxyguanosine <=> dGMP. dGMP + H2O <=> Deoxyguanosine + Orthophosphate (R01968, EC 3.1.3.5). Catalysed by 5'/3'-nucleotidase: surE.
* GTP <=> dGTP. GTP + Formate <=> dGTP + CO2 + H2O (R11633, EC 1.1.98.6). Catalysed by ribonucleoside-triphosphate reductase (formate): nrdD (LPB400_07775).
* Dihydrofolate <=> Folate. Dihydrofolate + NAD+ <=> Folate + NADH + H+ (R02235, EC 1.5.1.3). Catalysed by dihydrofolate reductase: LPB400_01755.
* Folate <=> Tetrahydrofolate. Tetrahydrofolate + 2 NAD+ <=> Folate + 2 NADH + 2 H+ (R00937, EC 1.5.1.3). Catalysed by dihydrofolate reductase: LPB400_01755.
* Folinic acid <=> 5,10-Methenyltetrahydrofolate. ATP + Folinic acid + H+ <=> ADP + Orthophosphate + 5,10-Methenyltetrahydrofolate (R02301, EC 6.3.3.2). Catalysed by 5-formyltetrahydrofolate cyclo-ligase: LPB400_00520.
* Tetrahydrofolate <=> 10-Formyltetrahydrofolate. L-Methionyl-tRNA + 10-Formyltetrahydrofolate <=> Tetrahydrofolate + N-Formylmethionyl-tRNA (R03940, EC 2.1.2.9). Catalysed by methionyl-tRNA formyltransferase: fmt (LPB400_01480).
* Tetrahydrofolate <=> 5,10-Methenyltetrahydrofolate. 5'-Phosphoribosylglycinamide + 5,10-Methenyltetrahydrofolate + H2O <=> 5'-Phosphoribosyl-N-formylglycinamide + Tetrahydrofolate (R04326, EC 2.1.2.2). Catalysed by phosphoribosylglycinamide formyltransferase 1: purN.
* Folate <=> Tetrahydrofolate. Tetrahydrofolate + 2 NADP+ <=> Folate + 2 NADPH + 2 H+ (R00940, EC 1.5.1.3). Catalysed by dihydrofolate reductase: LPB400_01755.
* Dihydrofolate <=> Folate. Dihydrofolate + NADP+ <=> Folate + NADPH + H+ (R02236, EC 1.5.1.3). Catalysed by dihydrofolate reductase: LPB400_01755.
* L-Methionine <=> Methanethiol. O-Acetyl-L-homoserine + Methanethiol <=> L-Methionine + Acetate (R00651, EC 2.5.1.49). Catalysed by O-acetylhomoserine (thiol)-lyase: LPB400_05050.
* Thiosulfate <=> Sulfite. Thiosulfate + Cyanide ion <=> Sulfite + Thiocyanate (R01931, EC 2.8.1.1). Catalysed by thiosulfate sulfurtransferase: LPB400_06595, LPB400_07015.
* P1,P4-Bis(5'-adenosyl)tetraphosphate <=> ADP. P1,P4-Bis(5'-adenosyl)tetraphosphate + H2O <=> 2 ADP (R00125, EC 3.6.1.41). Catalysed by bis(5'-nucleosyl)-tetraphosphatase (symmetrical): LPB400_05070.
* Adenosine <=> Adenine. Adenosine + Orthophosphate <=> Adenine + alpha-D-Ribose 1-phosphate (R01561, EC 2.4.2.1). Catalysed by purine-nucleoside/S-methyl-5'-thioadenosine phosphorylase / adenosine deaminase: pgeF.
* AMP <=> Adenine. AMP + Diphosphate <=> Adenine + 5-Phospho-alpha-D-ribose 1-diphosphate (R00190, EC 2.4.2.7). Catalysed by adenine phosphoribosyltransferase: LPB400_04535.
* dATP <=> dADP. dATP + Pyruvate <=> dADP + Phosphoenolpyruvate (R01138, EC 2.7.1.40). Catalysed by pyruvate kinase: pyk.
* dADP <=> dAMP. ATP + dAMP <=> ADP + dADP (R01547, EC 2.7.4.3). Catalysed by adenylate kinase: adk.
* dAMP <=> Deoxyadenosine. dAMP + H2O <=> Deoxyadenosine + Orthophosphate (R02088, EC 3.1.3.5). Catalysed by 5'/3'-nucleotidase: surE.
* ATP <=> dATP. ATP + Formate <=> dATP + CO2 + H2O (R11634, EC 1.1.98.6). Catalysed by ribonucleoside-triphosphate reductase (formate): nrdD.
* 1-(5'-Phosphoribosyl)-5-amino-4-imidazolecarboxamide <=> 5-Amino-4-imidazolecarboxyamide. 1-(5'-Phosphoribosyl)-5-amino-4-imidazolecarboxamide + Diphosphate <=> 5-Amino-4-imidazolecarboxyamide + 5-Phospho-alpha-D-ribose 1-diphosphate (R04378, EC 2.4.2.7). Catalysed by adenine phosphoribosyltransferase: LPB400_04535.
* Hypoxanthine <=> Adenine. Adenine + H2O <=> Hypoxanthine + Ammonia (R01244, EC 3.5.4.2). Catalysed by adenine deaminase: LPB400_06520.
* IMP <=> Hypoxanthine. IMP + Diphosphate <=> Hypoxanthine + 5-Phospho-alpha-D-ribose 1-diphosphate (R01132, EC 2.4.2.8). Catalysed by hypoxanthine phosphoribosyltransferase: LPB400_02285.
* Dimethylallyl diphosphate <=> tRNA containing 6-isopentenyladenosine. Dimethylallyl diphosphate + tRNA adenine <=> Diphosphate + tRNA containing 6-isopentenyladenosine (R01122, EC 2.5.1.75). Catalysed by tRNA dimethylallyltransferase: miaA (LPB400_06535).
* 3-Methyl-2-oxobutanoic acid <=> L-Valine. L-Valine + Pyruvate <=> 3-Methyl-2-oxobutanoic acid + L-Alanine (R01215, EC 2.6.1.66). Catalysed by valine--pyruvate aminotransferase: LPB400_00180; alanine-synthesizing transaminase: LPB400_08270.
* 2-Oxobutanoate <=> Propanoyl-CoA. 2-Oxobutanoate + CoA <=> Propanoyl-CoA + Formate (R06987, EC 2.3.1.54). Catalysed by formate C-acetyltransferase: pflB.
* D-Fructose <=> D-Fructose 6-phosphate. ATP + D-Fructose <=> ADP + D-Fructose 6-phosphate (R00760, EC 2.7.1.4). Catalysed by fructokinase: LPB400_04185.
* D-Fructose 1-phosphate <=> Glycerone phosphate. D-Fructose 1-phosphate <=> Glycerone phosphate + D-Glyceraldehyde (R02568, EC 4.1.2.13). Catalysed by fructose-bisphosphate aldolase, class II: fba.
* D-Mannose <=> D-Mannose 6-phosphate. Protein N(pi)-phospho-L-histidine + D-Mannose <=> Protein histidine + D-Mannose 6-phosphate (R02630, EC 2.7.1.191). Catalysed by mannose PTS system EIIA component: LPB400_02280.
* beta-D-Glucose <=> beta-D-Glucose 6-phosphate. ATP + beta-D-Glucose <=> ADP + beta-D-Glucose 6-phosphate (R01600, EC 2.7.1.2). Catalysed by glucokinase: LPB400_04335.
* CTP <=> CMP. CTP + H2O <=> CMP + Diphosphate (R00515, EC 3.6.1.-). Catalysed by nucleoside triphosphate pyrophosphatase: LPB400_05540, LPB400_08535.
* CMP <=> Cytidine. CMP + H2O <=> Cytidine + Orthophosphate (R00511, EC 3.1.3.5). Catalysed by 5'/3'-nucleotidase: surE.
* CDP <=> CMP. ATP + CMP <=> ADP + CDP (R00512, EC 2.7.4.25). Catalysed by CMP/dCMP kinase: cmk (LPB400_07870).
* dCTP <=> dUTP. dCTP + H2O <=> dUTP + Ammonia (R02325, EC 3.5.4.13). Catalysed by dCTP deaminase: dcd (LPB400_09030).
* dUDP <=> dUMP. ATP + dUMP <=> ADP + dUDP (R02098, EC 2.7.4.9). Catalysed by dTMP kinase: tmk.
* dUTP <=> UTP. UTP + Formate <=> dUTP + CO2 + H2O (R11635, EC 1.1.98.6). Catalysed by ribonucleoside-triphosphate reductase (formate): nrdD.
* CTP <=> dCTP. CTP + Formate <=> dCTP + CO2 + H2O (R11636, EC 1.1.98.6). Catalysed by ribonucleoside-triphosphate reductase (formate): nrdD.
* L-Serine <=> Dehydroalanine. L-Serine <=> Dehydroalanine + H2O (R00590, EC 4.3.1.17). Catalysed by L-serine dehydratase: LPB400_10405.
* L-Serine <=> 5,10-Methylenetetrahydromethanopterin. L-Serine + 5,6,7,8-Tetrahydromethanopterin <=> 5,10-Methylenetetrahydromethanopterin + Glycine + H2O (R09099, EC 2.1.2.1). Catalysed by glycine hydroxymethyltransferase: LPB400_05955.
* N-Acetyl-D-glucosamine <=> N-Acetyl-alpha-D-glucosamine 1-phosphate. N-Acetyl-D-glucosamine + ATP <=> N-Acetyl-alpha-D-glucosamine 1-phosphate + ADP (R08968, EC 2.7.1.162, 2.7.1.-). Catalysed by N-acetylmuramate 1-kinase: LPB400_00535.
* Chitobiose <=> N-Acetyl-D-glucosamine. Chitobiose + H2O <=> 2 N-Acetyl-D-glucosamine (R00022, EC 3.2.1.52). Catalysed by beta-N-acetylhexosaminidase: nagZ (LPB400_09590).
* Uroporphyrinogen I <=> Coproporphyrinogen I. Uroporphyrinogen I <=> Coproporphyrinogen I + 4 CO2 (R04972, EC 4.1.1.37). Catalysed by uroporphyrinogen decarboxylase: hemE.
* Hydroxyproline <=> L-1-Pyrroline-3-hydroxy-5-carboxylate. Hydroxyproline + NAD+ <=> L-1-Pyrroline-3-hydroxy-5-carboxylate + NADH + H+ (R03291, EC 1.5.1.2). Catalysed by pyrroline-5-carboxylate reductase: proC.
* Hydroxyproline <=> L-1-Pyrroline-3-hydroxy-5-carboxylate. Hydroxyproline + NADP+ <=> L-1-Pyrroline-3-hydroxy-5-carboxylate + NADPH + H+ (R03293, EC 1.5.1.2). Catalysed by pyrroline-5-carboxylate reductase: proC.
* alpha-D-Ribose 1-phosphate <=> D-Ribose 5-phosphate (R01057, EC 5.4.2.2). Catalysed by phosphomannomutase / phosphoglucomutase: LPB400_08080.
